Pathway: Biosynthesis of amino acids - Chryseobacterium gleum
KEGG pathway cgle01230
Organism: Chryseobacterium gleum (Prokaryotes > Bacteria > Bacteroidota > Chryseobacterium)
Genes are placed on KEGG's reference pathway by orthology. The organism may not use every step.
Class: Pathway map

[Valine/isoleucine biosynthesis, pyruvate => valine / 2-oxobutanoate => isoleucine (module M00019, complete in this genome)]
Step 1: Pyruvate => (S)-2-Acetolactate. (S)-2-Acetolactate + CO2 <=> 2 Pyruvate (R00226, EC 2.2.1.6). Catalysed by acetolactate synthase I/II/III large subunit: ilvB (NCTC11432_05101); acetolactate synthase I/III small subunit: ilvH (NCTC11432_05102).
Step 2: (S)-2-Acetolactate <=> 3-Hydroxy-3-methyl-2-oxobutanoic acid (R05071, EC 1.1.1.86). Catalysed by ketol-acid reductoisomerase: ilvC (NCTC11432_05103).
Step 3: 3-Hydroxy-3-methyl-2-oxobutanoic acid => (R)-2,3-Dihydroxy-3-methylbutanoate. (R)-2,3-Dihydroxy-3-methylbutanoate + NADP+ <=> 3-Hydroxy-3-methyl-2-oxobutanoic acid + NADPH + H+ (R04440, EC 1.1.1.86). Catalysed by ketol-acid reductoisomerase: ilvC.
- Alternative to steps 2-3: (S)-2-Acetolactate => (R)-2,3-Dihydroxy-3-methylbutanoate. (R)-2,3-Dihydroxy-3-methylbutanoate + NADP+ <=> (S)-2-Acetolactate + NADPH + H+ (R04439, EC 1.1.1.86). Catalysed by ketol-acid reductoisomerase: ilvC.
Step 4: (R)-2,3-Dihydroxy-3-methylbutanoate => 3-Methyl-2-oxobutanoic acid. (R)-2,3-Dihydroxy-3-methylbutanoate <=> 3-Methyl-2-oxobutanoic acid + H2O (R04441, EC 4.2.1.9). Catalysed by dihydroxy-acid dehydratase: ilvD (NCTC11432_05100).
Step 5: 3-Methyl-2-oxobutanoic acid <=> L-Valine. L-Valine + 2-Oxoglutarate <=> 3-Methyl-2-oxobutanoic acid + L-Glutamate (R01214, EC 2.6.1.42). Catalysed by branched-chain amino acid aminotransferase: ilvK (NCTC11432_00293), ilvE (NCTC11432_05099).
Step 6: New starting compound: 2-Oxobutanoate => (S)-2-Aceto-2-hydroxybutanoate. Pyruvate + 2-Oxobutanoate <=> (S)-2-Aceto-2-hydroxybutanoate + CO2 (R08648, EC 2.2.1.6). Catalysed by acetolactate synthase I/II/III large subunit: ilvB; acetolactate synthase I/III small subunit: ilvH.
Step 7: (S)-2-Aceto-2-hydroxybutanoate <=> (R)-3-Hydroxy-3-methyl-2-oxopentanoate (R05069, EC 1.1.1.86). Catalysed by ketol-acid reductoisomerase: ilvC.
Step 8: (R)-3-Hydroxy-3-methyl-2-oxopentanoate => (R)-2,3-Dihydroxy-3-methylpentanoate. (R)-2,3-Dihydroxy-3-methylpentanoate + NADP+ <=> (R)-3-Hydroxy-3-methyl-2-oxopentanoate + NADPH + H+ (R05068, EC 1.1.1.86). Catalysed by ketol-acid reductoisomerase: ilvC.
Step 9: (R)-2,3-Dihydroxy-3-methylpentanoate => (S)-3-Methyl-2-oxopentanoic acid. (R)-2,3-Dihydroxy-3-methylpentanoate <=> (S)-3-Methyl-2-oxopentanoic acid + H2O (R05070, EC 4.2.1.9). Catalysed by dihydroxy-acid dehydratase: ilvD.
Step 10: (S)-3-Methyl-2-oxopentanoic acid <=> L-Isoleucine. L-Isoleucine + 2-Oxoglutarate <=> (S)-3-Methyl-2-oxopentanoic acid + L-Glutamate (R02199, EC 2.6.1.42). Catalysed by branched-chain amino acid aminotransferase: ilvK, ilvE.

[Histidine biosynthesis, PRPP => histidine (module M00026, complete in this genome)]
Step 1: 5-Phospho-alpha-D-ribose 1-diphosphate => 1-(5-Phospho-D-ribosyl)-ATP. 1-(5-Phospho-D-ribosyl)-ATP + Diphosphate <=> ATP + 5-Phospho-alpha-D-ribose 1-diphosphate (R01071, EC 2.4.2.17). Catalysed by ATP phosphoribosyltransferase: hisG (NCTC11432_00559).
Step 2: 1-(5-Phospho-D-ribosyl)-ATP => Phosphoribosyl-AMP. 1-(5-Phospho-D-ribosyl)-ATP + H2O <=> Phosphoribosyl-AMP + Diphosphate (R04035, EC 3.6.1.31). Catalysed by phosphoribosyl-AMP cyclohydrolase / phosphoribosyl-ATP pyrophosphohydrolase: hisE (NCTC11432_00567).
Step 3: Phosphoribosyl-AMP => 5-(5-Phospho-D-ribosylaminoformimino)-1-(5-phosphoribosyl)-imidazole-4-carboxamide. Phosphoribosyl-AMP + H2O <=> 5-(5-Phospho-D-ribosylaminoformimino)-1-(5-phosphoribosyl)-imidazole-4-carboxamide (R04037, EC 3.5.4.19). Catalysed by phosphoribosyl-AMP cyclohydrolase / phosphoribosyl-ATP pyrophosphohydrolase: hisE.
Step 4: 5-(5-Phospho-D-ribosylaminoformimino)-1-(5-phosphoribosyl)-imidazole-4-carboxamide <=> N-(5'-Phospho-D-1'-ribulosylformimino)-5-amino-1-(5''-phospho-D-ribosyl)-4-imidazolecarboxamide (R04640, EC 5.3.1.16). Catalysed by phosphoribosylformimino-5-aminoimidazole carboxamide ribotide isomerase: hisA (NCTC11432_00565).
Step 5: N-(5'-Phospho-D-1'-ribulosylformimino)-5-amino-1-(5''-phospho-D-ribosyl)-4-imidazolecarboxamide => D-erythro-1-(Imidazol-4-yl)glycerol 3-phosphate. N-(5'-Phospho-D-1'-ribulosylformimino)-5-amino-1-(5''-phospho-D-ribosyl)-4-imidazolecarboxamide + L-Glutamine <=> D-erythro-1-(Imidazol-4-yl)glycerol 3-phosphate + 1-(5'-Phosphoribosyl)-5-amino-4-imidazolecarboxamide + L-Glutamate (R04558, EC 4.3.2.10). Catalysed by imidazole glycerol-phosphate synthase subunit HisF: hisF_1 (NCTC11432_00566), hisF_2 (NCTC11432_02313); imidazole glycerol-phosphate synthase subunit HisH: hisH (NCTC11432_00564), hisH1 (NCTC11432_02314).
Step 6: D-erythro-1-(Imidazol-4-yl)glycerol 3-phosphate => 3-(Imidazol-4-yl)-2-oxopropyl phosphate. D-erythro-1-(Imidazol-4-yl)glycerol 3-phosphate <=> 3-(Imidazol-4-yl)-2-oxopropyl phosphate + H2O (R03457, EC 4.2.1.19). Catalysed by imidazoleglycerol-phosphate dehydratase / histidinol-phosphatase: hisB (NCTC11432_00563).
Step 7: 3-(Imidazol-4-yl)-2-oxopropyl phosphate => L-Histidinol phosphate. L-Histidinol phosphate + 2-Oxoglutarate <=> 3-(Imidazol-4-yl)-2-oxopropyl phosphate + L-Glutamate (R03243, EC 2.6.1.9). Catalysed by histidinol-phosphate aminotransferase: hisC_1 (NCTC11432_00561).
Step 8: L-Histidinol phosphate => L-Histidinol. L-Histidinol phosphate + H2O <=> L-Histidinol + Orthophosphate (R03013, EC 3.1.3.15). Catalysed by imidazoleglycerol-phosphate dehydratase / histidinol-phosphatase: hisB.
Step 9: L-Histidinol => L-Histidinal. L-Histidinol + NAD+ <=> L-Histidinal + NADH + H+ (R03012, EC 1.1.1.23). Catalysed by histidinol dehydrogenase: hisD (NCTC11432_00560).
Step 10: L-Histidinal => L-Histidine. L-Histidinal + H2O + NAD+ <=> L-Histidine + NADH + H+ (R01163, EC 1.1.1.23). Catalysed by histidinol dehydrogenase: hisD.

[Tryptophan biosynthesis, chorismate => tryptophan (module M00023, complete in this genome)]
Step 1: Chorismate => Anthranilate. Chorismate + Ammonia <=> Anthranilate + Pyruvate + H2O (R00985, EC 4.1.3.27). Catalysed by anthranilate synthase component I: trpE (NCTC11432_05266); anthranilate synthase component II: pabA (NCTC11432_05265). Alternatively: Chorismate + L-Glutamine <=> Anthranilate + Pyruvate + L-Glutamate (R00986, EC 4.1.3.27). Catalysed by anthranilate synthase component I: trpE; anthranilate synthase component II: pabA.
Step 2: Anthranilate => N-(5-Phospho-D-ribosyl)anthranilate. N-(5-Phospho-D-ribosyl)anthranilate + Diphosphate <=> Anthranilate + 5-Phospho-alpha-D-ribose 1-diphosphate (R01073, EC 2.4.2.18). Catalysed by anthranilate phosphoribosyltransferase: trpD2 (NCTC11432_05264).
Step 3: N-(5-Phospho-D-ribosyl)anthranilate <=> 1-(2-Carboxyphenylamino)-1-deoxy-D-ribulose 5-phosphate (R03509, EC 5.3.1.24). Catalysed by phosphoribosylanthranilate isomerase: trpF (NCTC11432_05262).
Step 4: 1-(2-Carboxyphenylamino)-1-deoxy-D-ribulose 5-phosphate => Indoleglycerol phosphate. 1-(2-Carboxyphenylamino)-1-deoxy-D-ribulose 5-phosphate <=> Indoleglycerol phosphate + CO2 + H2O (R03508, EC 4.1.1.48). Catalysed by indole-3-glycerol phosphate synthase: trpC (NCTC11432_05263).
Step 5: Indoleglycerol phosphate => L-Tryptophan. L-Serine + Indoleglycerol phosphate <=> L-Tryptophan + D-Glyceraldehyde 3-phosphate + H2O (R02722, EC 4.2.1.20). Catalysed by tryptophan synthase alpha chain: trpA (NCTC11432_05258); tryptophan synthase beta chain: trpB (NCTC11432_05259).

[Glycolysis, core module involving three-carbon compounds (module M00002, complete in this genome)]
Step 1: Glycerone phosphate <=> D-Glyceraldehyde 3-phosphate. D-Glyceraldehyde 3-phosphate <=> Glycerone phosphate (R01015, EC 5.3.1.1). Catalysed by triosephosphate isomerase (TIM): tpiA (NCTC11432_05094).
Step 2: D-Glyceraldehyde 3-phosphate <=> 3-Phospho-D-glyceroyl phosphate. D-Glyceraldehyde 3-phosphate + Orthophosphate + NAD+ <=> 3-Phospho-D-glyceroyl phosphate + NADH + H+ (R01061, EC 1.2.1.12). Catalysed by glyceraldehyde 3-phosphate dehydrogenase (phosphorylating): gapA (NCTC11432_02586).
Step 3: 3-Phospho-D-glyceroyl phosphate <=> 3-Phospho-D-glycerate. ATP + 3-Phospho-D-glycerate <=> ADP + 3-Phospho-D-glyceroyl phosphate (R01512, EC 2.7.2.3). Catalysed by phosphoglycerate kinase: pgk (NCTC11432_03305).
Step 4: 3-Phospho-D-glycerate <=> 2-Phospho-D-glycerate. 2-Phospho-D-glycerate <=> 3-Phospho-D-glycerate (R01518, EC 5.4.2.11, 5.4.2.12). Catalysed by 2,3-bisphosphoglycerate-dependent phosphoglycerate mutase: gpmA (NCTC11432_00648); 2,3-bisphosphoglycerate-independent phosphoglycerate mutase: gpmI (NCTC11432_00346).
Step 5: 2-Phospho-D-glycerate <=> Phosphoenolpyruvate. 2-Phospho-D-glycerate <=> Phosphoenolpyruvate + H2O (R00658, EC 4.2.1.11). Catalysed by enolase 1/2/3: eno_1 (NCTC11432_03818), eno_2 (NCTC11432_04597).
Step 6: Phosphoenolpyruvate => Pyruvate. ATP + Pyruvate <=> ADP + Phosphoenolpyruvate (R00200, EC 2.7.1.40). Catalysed by pyruvate kinase: pyk (NCTC11432_02774).

[Threonine biosynthesis, aspartate => homoserine => threonine (module M00018, complete in this genome)]
Step 1: L-Aspartate => 4-Phospho-L-aspartate. ATP + L-Aspartate <=> ADP + 4-Phospho-L-aspartate (R00480, EC 2.7.2.4). Catalysed by aspartate kinase: lysC_1 (NCTC11432_00541), lysC_2 (NCTC11432_02008); bifunctional aspartokinase / homoserine dehydrogenase 1: thrA_1 (NCTC11432_02534), thrA_2 (NCTC11432_03865).
Step 2: 4-Phospho-L-aspartate => L-Aspartate 4-semialdehyde. L-Aspartate 4-semialdehyde + Orthophosphate + NADP+ <=> 4-Phospho-L-aspartate + NADPH + H+ (R02291, EC 1.2.1.11). Catalysed by aspartate-semialdehyde dehydrogenase: asd (NCTC11432_03618).
Step 3: L-Aspartate 4-semialdehyde => L-Homoserine. L-Homoserine + NAD+ <=> L-Aspartate 4-semialdehyde + NADH + H+ (R01773, EC 1.1.1.3). Catalysed by bifunctional aspartokinase / homoserine dehydrogenase 1: thrA_1, thrA_2. Alternatively: L-Homoserine + NADP+ <=> L-Aspartate 4-semialdehyde + NADPH + H+ (R01775, EC 1.1.1.3). Catalysed by bifunctional aspartokinase / homoserine dehydrogenase 1: thrA_1, thrA_2.
Step 4: L-Homoserine => O-Phospho-L-homoserine. ATP + L-Homoserine <=> ADP + O-Phospho-L-homoserine (R01771, EC 2.7.1.39). Catalysed by homoserine kinase: thrB (NCTC11432_02535).
Step 5: O-Phospho-L-homoserine => L-Threonine. O-Phospho-L-homoserine + H2O <=> L-Threonine + Orthophosphate (R01466, EC 4.2.3.1). Catalysed by threonine synthase: thrC (NCTC11432_02536).

[Pentose phosphate pathway, non-oxidative phase, fructose-6P => ribose-5P (module M00007, complete in this genome)]
Step 1: D-Fructose 6-phosphate + D-Glyceraldehyde 3-phosphate <=> D-Erythrose 4-phosphate + D-Xylulose 5-phosphate (R01067, EC 2.2.1.1). Catalysed by transketolase: dxs (NCTC11432_04394), tktB (NCTC11432_04395).
Step 2: D-Erythrose 4-phosphate + D-Fructose 6-phosphate <=> Sedoheptulose 7-phosphate + D-Glyceraldehyde 3-phosphate. Sedoheptulose 7-phosphate + D-Glyceraldehyde 3-phosphate <=> D-Erythrose 4-phosphate + D-Fructose 6-phosphate (R08575, EC 2.2.1.2). Catalysed by transaldolase: tal (NCTC11432_01048).
Step 3: Sedoheptulose 7-phosphate + D-Glyceraldehyde 3-phosphate <=> D-Ribose 5-phosphate + D-Xylulose 5-phosphate (R01641, EC 2.2.1.1). Catalysed by transketolase: dxs, tktB.
Step 4: D-Xylulose 5-phosphate <=> D-Ribulose 5-phosphate. D-Ribulose 5-phosphate <=> D-Xylulose 5-phosphate (R01529, EC 5.1.3.1). Catalysed by ribulose-phosphate 3-epimerase: rpe (NCTC11432_00287).
Step 5: D-Ribulose 5-phosphate <=> D-Ribose 5-phosphate. D-Ribose 5-phosphate <=> D-Ribulose 5-phosphate (R01056, EC 5.3.1.6). Catalysed by ribose 5-phosphate isomerase B: rpiB (NCTC11432_03304).

[Citrate cycle, first carbon oxidation, oxaloacetate => 2-oxoglutarate (module M00010, complete in this genome)]
Step 1: Oxaloacetate + Acetyl-CoA => Citrate. Citrate + CoA <=> Acetyl-CoA + H2O + Oxaloacetate (R00351, EC 2.3.3.1). Catalysed by citrate synthase: gltA2 (NCTC11432_03819).
Step 2: Citrate => Isocitrate. Citrate <=> cis-Aconitate + H2O (R01325, EC 4.2.1.3). Catalysed by aconitate hydratase 2 / 2-methylisocitrate dehydratase: acnB (NCTC11432_03017); aconitate hydratase A / 2-methylisocitrate dehydratase: acn (NCTC11432_03018). Then: Isocitrate <=> cis-Aconitate + H2O (R01900, EC 4.2.1.3). Catalysed by aconitate hydratase 2 / 2-methylisocitrate dehydratase: acnB; aconitate hydratase A / 2-methylisocitrate dehydratase: acn. Alternatively: Citrate <=> Isocitrate (R01324, EC 4.2.1.3). Catalysed by aconitate hydratase 2 / 2-methylisocitrate dehydratase: acnB; aconitate hydratase A / 2-methylisocitrate dehydratase: acn.
Step 3: Isocitrate => 2-Oxoglutarate. Isocitrate + NADP+ <=> Oxalosuccinate + NADPH + H+ (R01899, EC 1.1.1.42). Catalysed by isocitrate dehydrogenase: icd (NCTC11432_01623). Then: Oxalosuccinate <=> 2-Oxoglutarate + CO2 (R00268, EC 1.1.1.42). Catalysed by isocitrate dehydrogenase: icd. Alternatively: Isocitrate + NADP+ <=> 2-Oxoglutarate + CO2 + NADPH + H+ (R00267, EC 1.1.1.42). Catalysed by isocitrate dehydrogenase: icd.

[Cysteine biosynthesis, serine => cysteine (module M00021, complete in this genome)]
Step 1: L-Serine => O-Acetyl-L-serine. L-Serine + Acetyl-CoA <=> O-Acetyl-L-serine + CoA (R00586, EC 2.3.1.30). Catalysed by serine O-acetyltransferase: cysE_1 (NCTC11432_00797), cysE_2 (NCTC11432_03650).
Step 2: O-Acetyl-L-serine + Hydrogen sulfide => L-Cysteine. O-Acetyl-L-serine + Hydrogen sulfide <=> L-Cysteine + Acetate (R00897, EC 2.5.1.47). Catalysed by cysteine synthase: cysK (NCTC11432_00798).

[Cysteine biosynthesis, homocysteine + serine => cysteine (module M00338, complete in this genome)]
Step 1: L-Serine + L-Homocysteine => L-Cystathionine. L-Serine + L-Homocysteine <=> L-Cystathionine + H2O (R01290, EC 4.2.1.22). Catalysed by cystathionine beta-synthase: cbs_1 (NCTC11432_00875), cbs_2 (NCTC11432_02025).
Step 2: L-Cystathionine => L-Cysteine. L-Cystathionine + H2O <=> L-Cysteine + Ammonia + 2-Oxobutanoate (R01001, EC 4.4.1.1). Catalysed by cystathionine gamma-lyase: metC (NCTC11432_02082).

[Lysine biosynthesis, succinyl-DAP pathway, aspartate => lysine (module M00016, partly present)]
Step 1: L-Aspartate => 4-Phospho-L-aspartate. Reaction R00480 (lysC_1, lysC_2, thrA_1, thrA_2), as in step 1 of module M00018.
Step 2: 4-Phospho-L-aspartate => L-Aspartate 4-semialdehyde. Reaction R02291 (asd), as in step 2 of module M00018.
Step 3: L-Aspartate 4-semialdehyde => (2S,4S)-4-Hydroxy-2,3,4,5-tetrahydrodipicolinate. L-Aspartate 4-semialdehyde + Pyruvate <=> (2S,4S)-4-Hydroxy-2,3,4,5-tetrahydrodipicolinate + H2O (R10147, EC 4.3.3.7). Catalysed by 4-hydroxy-tetrahydrodipicolinate synthase: dapA_1 (NCTC11432_00637), dapA_3 (NCTC11432_04216).
Step 4: (2S,4S)-4-Hydroxy-2,3,4,5-tetrahydrodipicolinate => 2,3,4,5-Tetrahydrodipicolinate. 2,3,4,5-Tetrahydrodipicolinate + NAD+ + H2O <=> (2S,4S)-4-Hydroxy-2,3,4,5-tetrahydrodipicolinate + NADH + H+ (R04198, EC 1.17.1.8). Catalysed by 4-hydroxy-tetrahydrodipicolinate reductase: dapB (NCTC11432_04742). Alternatively: 2,3,4,5-Tetrahydrodipicolinate + NADP+ + H2O <=> (2S,4S)-4-Hydroxy-2,3,4,5-tetrahydrodipicolinate + NADPH + H+ (R04199, EC 1.17.1.8). Catalysed by 4-hydroxy-tetrahydrodipicolinate reductase: dapB.
Step 5: 2,3,4,5-Tetrahydrodipicolinate => N-Succinyl-2-L-amino-6-oxoheptanedioate. Succinyl-CoA + 2,3,4,5-Tetrahydrodipicolinate + H2O <=> CoA + N-Succinyl-2-L-amino-6-oxoheptanedioate (R04365, EC 2.3.1.117). Catalysed by 2,3,4,5-tetrahydropyridine-2,6-dicarboxylate N-succinyltransferase: dapD (NCTC11432_00554).
Step 6: N-Succinyl-2-L-amino-6-oxoheptanedioate => N-Succinyl-LL-2,6-diaminoheptanedioate. N-Succinyl-LL-2,6-diaminoheptanedioate + 2-Oxoglutarate <=> N-Succinyl-2-L-amino-6-oxoheptanedioate + L-Glutamate (R04475, EC 2.6.1.17). Catalysed by acetylornithine/N-succinyldiaminopimelate aminotransferase: argD_1 (NCTC11432_00090), argD_2 (NCTC11432_02412).
Step 7: N-Succinyl-LL-2,6-diaminoheptanedioate => LL-2,6-Diaminoheptanedioate. Reaction R02734. No gene is listed for this step.
Step 8: LL-2,6-Diaminoheptanedioate <=> meso-2,6-Diaminoheptanedioate (R02735, EC 5.1.1.7). Catalysed by diaminopimelate epimerase: dapF (NCTC11432_00055).
Step 9: meso-2,6-Diaminoheptanedioate => L-Lysine. meso-2,6-Diaminoheptanedioate <=> L-Lysine + CO2 (R00451, EC 4.1.1.20). Catalysed by diaminopimelate decarboxylase: lysA (NCTC11432_03121).

[Methionine biosynthesis, aspartate => homoserine => methionine (module M00017, partly present)]
Step 1: L-Aspartate => 4-Phospho-L-aspartate. Reaction R00480 (lysC_1, lysC_2, thrA_1, thrA_2), as in step 1 of module M00018.
Step 2: 4-Phospho-L-aspartate => L-Aspartate 4-semialdehyde. Reaction R02291 (asd), as in step 2 of module M00018.
Step 3: L-Aspartate 4-semialdehyde => L-Homoserine. Reaction R01773 (thrA_1, thrA_2), as in step 3 of module M00018. Alternatively: Reaction R01775 (thrA_1, thrA_2), as in step 3 of module M00018.
Step 4: L-Homoserine => O-Succinyl-L-homoserine. Succinyl-CoA + L-Homoserine <=> CoA + O-Succinyl-L-homoserine (R01777, EC 2.3.1.46). Catalysed by homoserine O-acetyltransferase/O-succinyltransferase: metX (NCTC11432_03864).
Step 5: O-Succinyl-L-homoserine => L-Cystathionine. Reaction R03260. No gene is listed for this step.
Step 6: From the product of step 3: L-Homoserine => O-Phospho-L-homoserine. Reaction R01771 (thrB), as in step 4 of module M00018.
Step 7: O-Phospho-L-homoserine => L-Cystathionine. Reaction R13363. No gene is listed for this step.
Step 8: L-Cystathionine => L-Homocysteine. Reaction R01286. No gene is listed for this step.
Step 9: L-Homocysteine => L-Methionine. 5-Methyltetrahydrofolate + L-Homocysteine <=> Tetrahydrofolate + L-Methionine (R00946, EC 2.1.1.13). Catalysed by 5-methyltetrahydrofolate--homocysteine methyltransferase: metH_1 (NCTC11432_03867), metH_2 (NCTC11432_03869). Alternatively: 5-Methyltetrahydropteroyltri-L-glutamate + L-Homocysteine <=> Tetrahydropteroyltri-L-glutamate + L-Methionine (R04405, EC 2.1.1.14). Catalysed by 5-methyltetrahydropteroyltriglutamate--homocysteine methyltransferase: metE (NCTC11432_00255).

[Arginine biosynthesis, glutamate => acetylcitrulline => arginine (module M00845, partly present)]
Step 1: L-Glutamate => N-Acetyl-L-glutamate. Reaction R00259. No gene is listed for this step.
Step 2: N-Acetyl-L-glutamate => N-Acetyl-L-glutamate 5-phosphate. ATP + N-Acetyl-L-glutamate <=> ADP + N-Acetyl-L-glutamate 5-phosphate (R02649, EC 2.7.2.8). Catalysed by acetylglutamate kinase: argB (NCTC11432_00092).
Step 3: N-Acetyl-L-glutamate 5-phosphate => N-Acetyl-L-glutamate 5-semialdehyde. N-Acetyl-L-glutamate 5-semialdehyde + Orthophosphate + NADP+ <=> N-Acetyl-L-glutamate 5-phosphate + NADPH + H+ (R03443, EC 1.2.1.38). Catalysed by N-acetyl-gamma-glutamyl-phosphate reductase: argC (NCTC11432_00089).
Step 4: N-Acetyl-L-glutamate 5-semialdehyde => N-Acetylornithine. N-Acetylornithine + 2-Oxoglutarate <=> N-Acetyl-L-glutamate 5-semialdehyde + L-Glutamate (R02283, EC 2.6.1.11). Catalysed by acetylornithine/N-succinyldiaminopimelate aminotransferase: argD_1, argD_2.
Step 5: N-Acetylornithine + Carbamoyl phosphate => N-Acetyl-L-citrulline. Reaction R07245. No gene is listed for this step.
Step 6: N-Acetyl-L-citrulline => L-Citrulline. N-Acetyl-L-citrulline + H2O <=> Acetate + L-Citrulline (R09107, EC 3.5.1.16). Catalysed by acetylornithine deacetylase: argE (NCTC11432_00093).
Step 7: L-Citrulline + L-Aspartate => N-(L-Arginino)succinate. ATP + L-Citrulline + L-Aspartate <=> AMP + Diphosphate + N-(L-Arginino)succinate (R01954, EC 6.3.4.5). Catalysed by argininosuccinate synthase: argG (NCTC11432_00088).
Step 8: N-(L-Arginino)succinate => L-Arginine + Fumarate. N-(L-Arginino)succinate <=> Fumarate + L-Arginine (R01086, EC 4.3.2.1). Catalysed by argininosuccinate lyase: argH (NCTC11432_00094).

[Shikimate pathway, phosphoenolpyruvate + erythrose-4P => chorismate (module M00022, partly present)]
Step 1: Phosphoenolpyruvate + D-Erythrose 4-phosphate => 2-Dehydro-3-deoxy-D-arabino-heptonate 7-phosphate. Reaction R01826. No gene is listed for this step.
Step 2: 2-Dehydro-3-deoxy-D-arabino-heptonate 7-phosphate => 3-Dehydroquinate. 2-Dehydro-3-deoxy-D-arabino-heptonate 7-phosphate <=> 3-Dehydroquinate + Orthophosphate (R03083, EC 4.2.3.4). Catalysed by 3-dehydroquinate synthase: aroB (NCTC11432_00608).
Step 3: 3-Dehydroquinate => 3-Dehydroshikimate. 3-Dehydroquinate <=> 3-Dehydroshikimate + H2O (R03084, EC 4.2.1.10). Catalysed by 3-dehydroquinate dehydratase II: aroQ (NCTC11432_03697).
Step 4: 3-Dehydroshikimate => Shikimate. Reaction R02413. No gene is listed for this step.
Step 5: Shikimate => Shikimate 3-phosphate. ATP + Shikimate <=> ADP + Shikimate 3-phosphate (R02412, EC 2.7.1.71). Catalysed by shikimate kinase: aroK (NCTC11432_04239).
Step 6: Shikimate 3-phosphate => 5-O-(1-Carboxyvinyl)-3-phosphoshikimate. Phosphoenolpyruvate + Shikimate 3-phosphate <=> Orthophosphate + 5-O-(1-Carboxyvinyl)-3-phosphoshikimate (R03460, EC 2.5.1.19). Catalysed by 3-phosphoshikimate 1-carboxyvinyltransferase: aroA_2 (NCTC11432_02911).
Step 7: 5-O-(1-Carboxyvinyl)-3-phosphoshikimate => Chorismate. 5-O-(1-Carboxyvinyl)-3-phosphoshikimate <=> Chorismate + Orthophosphate (R01714, EC 4.2.3.5). Catalysed by chorismate synthase: aroC (NCTC11432_02546).

[Phenylalanine biosynthesis, chorismate => phenylpyruvate => phenylalanine (module M00024, partly present)]
Step 1: Chorismate <=> Prephenate (R01715, EC 5.4.99.5). Catalysed by chorismate mutase: aroA_1 (NCTC11432_00280).
Step 2: Prephenate => Phenylpyruvate. Prephenate <=> Phenylpyruvate + H2O + CO2 (R01373, EC 4.2.1.51). Catalysed by prephenate dehydratase: pheA (NCTC11432_05317).
Step 3: Phenylpyruvate => L-Phenylalanine. L-Phenylalanine + 2-Oxoglutarate <=> Phenylpyruvate + L-Glutamate (R00694, EC 2.6.1.1, 2.6.1.9). Catalysed by aspartate aminotransferase: NCTC11432_00313, NCTC11432_00894, aspC (NCTC11432_02484); histidinol-phosphate aminotransferase: hisC_1.

[Tyrosine biosynthesis, chorismate => HPP => tyrosine (module M00025, partly present)]
Step 1: Chorismate => Prephenate. Reaction R01715 (aroA_1), as in step 1 of module M00024.
Step 2: Prephenate => 3-(4-Hydroxyphenyl)pyruvate. Prephenate + NAD+ <=> 3-(4-Hydroxyphenyl)pyruvate + CO2 + NADH + H+ (R01728, EC 1.3.1.12). Catalysed by prephenate dehydrogenase: tyrC (NCTC11432_05074).
Step 3: 3-(4-Hydroxyphenyl)pyruvate => L-Tyrosine. L-Tyrosine + 2-Oxoglutarate <=> 3-(4-Hydroxyphenyl)pyruvate + L-Glutamate (R00734, EC 2.6.1.1, 2.6.1.9). Catalysed by aspartate aminotransferase: NCTC11432_00313, NCTC11432_00894, aspC; histidinol-phosphate aminotransferase: hisC_1.

[Isoleucine biosynthesis, pyruvate => 2-oxobutanoate (module M00535, partly present)]
Step 1: Pyruvate => (R)-2-Methylmalate. Reaction R07399. No gene is listed for this step.
Step 2: (R)-2-Methylmalate => 2-Methylmaleate. (R)-2-Methylmalate <=> 2-Methylmaleate + H2O (R03896, EC 4.2.1.35). Catalysed by 3-isopropylmalate/(R)-2-methylmalate dehydratase large subunit: leuC (NCTC11432_00585); 3-isopropylmalate/(R)-2-methylmalate dehydratase small subunit: leuD (NCTC11432_00586).
Step 3: 2-Methylmaleate => D-erythro-3-Methylmalate. 2-Methylmaleate + H2O <=> D-erythro-3-Methylmalate (R03898, EC 4.2.1.35). Catalysed by 3-isopropylmalate/(R)-2-methylmalate dehydratase large subunit: leuC; 3-isopropylmalate/(R)-2-methylmalate dehydratase small subunit: leuD.
Step 4: D-erythro-3-Methylmalate => 2-Oxobutanoate. 2-Oxobutanoate + CO2 + NADH + H+ <=> D-erythro-3-Methylmalate + NAD+ (R00994, EC 1.1.1.85). Catalysed by 3-isopropylmalate dehydrogenase: leuB (NCTC11432_00587).

[Serine biosynthesis, glycerate-3P => serine (module M00020, partly present)]
Step 1: 3-Phospho-D-glycerate <=> 3-Phosphonooxypyruvate. 3-Phospho-D-glycerate + NAD+ <=> 3-Phosphonooxypyruvate + NADH + H+ (R01513, EC 1.1.1.95). Catalysed by D-3-phosphoglycerate dehydrogenase / 2-oxoglutarate reductase: serA_1 (NCTC11432_00303), serA_2 (NCTC11432_03011), serA_3 (NCTC11432_05309).
Step 2: 3-Phosphonooxypyruvate <=> O-Phospho-L-serine. O-Phospho-L-serine + 2-Oxoglutarate <=> 3-Phosphonooxypyruvate + L-Glutamate (R04173, EC 2.6.1.52). Catalysed by phosphoserine aminotransferase: serC (NCTC11432_00304).
Step 3: O-Phospho-L-serine => L-Serine. Reaction R00582. No gene is listed for this step.

[Formaldehyde assimilation, ribulose monophosphate pathway (module M00345, partly present)]
Step 1: D-Ribulose 5-phosphate + Formaldehyde <=> D-arabino-Hex-3-ulose 6-phosphate. Reaction R05338. No gene is listed for this step.
Step 2: D-arabino-Hex-3-ulose 6-phosphate <=> D-Fructose 6-phosphate. Reaction R05339. No gene is listed for this step.
Step 3: D-Fructose 6-phosphate <=> D-Fructose 1,6-bisphosphate. ATP + D-Fructose 6-phosphate <=> ADP + D-Fructose 1,6-bisphosphate (R00756, EC 2.7.1.11). Catalysed by 6-phosphofructokinase 1: pfkA (NCTC11432_02585); 6-phosphofructokinase 2: pfkB (NCTC11432_00506).
Step 4: D-Fructose 1,6-bisphosphate <=> D-Glyceraldehyde 3-phosphate. D-Fructose 1,6-bisphosphate <=> Glycerone phosphate + D-Glyceraldehyde 3-phosphate (R01068, EC 4.1.2.13). Catalysed by fructose-bisphosphate aldolase, class II: fbaA (NCTC11432_03367).

[Further reactions]
- L-Threonine => 2-Oxobutanoate. L-Threonine <=> 2-Oxobutanoate + Ammonia (R00996, EC 4.3.1.19). Catalysed by threonine dehydratase: ilvA (NCTC11432_05104).
- L-Methionine => S-Adenosyl-L-methionine. Orthophosphate + Diphosphate + S-Adenosyl-L-methionine <=> ATP + L-Methionine + H2O (R00177, EC 2.5.1.6). Catalysed by S-adenosylmethionine synthetase: metK (NCTC11432_03000).
- S-Adenosyl-L-homocysteine => S-Ribosyl-L-homocysteine. S-Adenosyl-L-homocysteine + H2O <=> S-Ribosyl-L-homocysteine + Adenine (R00194, EC 3.2.2.9). Catalysed by adenosylhomocysteine nucleosidase: mtnN_1 (NCTC11432_00663).
- N-Acetylornithine => L-Ornithine. N-Acetylornithine + H2O <=> Acetate + L-Ornithine (R00669, EC 3.5.1.16). Catalysed by acetylornithine deacetylase: argE.
- (S)-1-Pyrroline-5-carboxylate => L-Proline. L-Proline + NADP+ <=> (S)-1-Pyrroline-5-carboxylate + NADPH + H+ (R01251, EC 1.5.1.2). Catalysed by pyrroline-5-carboxylate reductase: proC (NCTC11432_02488).
- L-Arogenate => L-Phenylalanine. L-Arogenate <=> L-Phenylalanine + H2O + CO2 (R00691, EC 4.2.1.51). Catalysed by prephenate dehydratase: pheA.
- D-Ribose 5-phosphate => 5-Phospho-alpha-D-ribose 1-diphosphate. ATP + D-Ribose 5-phosphate <=> AMP + 5-Phospho-alpha-D-ribose 1-diphosphate (R01049, EC 2.7.6.1). Catalysed by ribose-phosphate pyrophosphokinase: prs (NCTC11432_03490).
- 3-Methyl-2-oxobutanoic acid => alpha-Isopropylmalate. alpha-Isopropylmalate + CoA <=> Acetyl-CoA + 3-Methyl-2-oxobutanoic acid + H2O (R01213, EC 2.3.3.13). Catalysed by 2-isopropylmalate synthase: leuA_2 (NCTC11432_00584).
- alpha-Isopropylmalate => (2R,3S)-3-Isopropylmalate. (2R,3S)-3-Isopropylmalate <=> alpha-Isopropylmalate (R10170, EC 4.2.1.33). Catalysed by 3-isopropylmalate/(R)-2-methylmalate dehydratase large subunit: leuC; 3-isopropylmalate/(R)-2-methylmalate dehydratase small subunit: leuD.
- (2R,3S)-3-Isopropylmalate => 4-Methyl-2-oxopentanoate. (2R,3S)-3-Isopropylmalate + NAD+ <=> 4-Methyl-2-oxopentanoate + CO2 + NADH + H+ (R10052, EC 1.1.1.85). Catalysed by 3-isopropylmalate dehydrogenase: leuB.
- L-Aspartate <=> Oxaloacetate. L-Aspartate + 2-Oxoglutarate <=> Oxaloacetate + L-Glutamate (R00355, EC 2.6.1.1). Catalysed by aspartate aminotransferase: NCTC11432_00313, NCTC11432_00894, aspC.
- L-Aspartate => L-Asparagine. ATP + L-Aspartate + L-Glutamine + H2O <=> AMP + Diphosphate + L-Asparagine + L-Glutamate (R00578, EC 6.3.5.4). Catalysed by asparagine synthase (glutamine-hydrolysing): asnB_1 (NCTC11432_03050), asnB_2 (NCTC11432_03666), asnB_3 (NCTC11432_04410).
- L-Glutamate => L-Glutamine. ATP + L-Glutamate + Ammonia <=> ADP + Orthophosphate + L-Glutamine (R00253, EC 6.3.1.2). Catalysed by glutamine synthetase: glnA (NCTC11432_03510).
- L-Glutamine => L-Glutamate. 2 L-Glutamate + NADP+ <=> L-Glutamine + 2-Oxoglutarate + NADPH + H+ (R00114, EC 1.4.1.13). Catalysed by glutamate synthase (NADPH) large chain: gltB_2 (NCTC11432_05274); glutamate synthase (NADPH) small chain: gltD (NCTC11432_05275).
- L-Threonine <=> Glycine. L-Threonine <=> Glycine + Acetaldehyde (R00751, EC 4.1.2.48). Catalysed by threonine aldolase: ltaE (NCTC11432_00852).
- Glycine <=> L-Serine. 5,10-Methylenetetrahydrofolate + Glycine + H2O <=> Tetrahydrofolate + L-Serine (R00945, EC 2.1.2.1). Catalysed by glycine hydroxymethyltransferase: glyA (NCTC11432_02331).
- L-Serine => Pyruvate. L-Serine <=> Pyruvate + Ammonia (R00220, EC 4.3.1.17, 4.3.1.19). Catalysed by L-serine dehydratase: sdaB (NCTC11432_05073); threonine dehydratase: ilvA.
- (S)-1-Pyrroline-5-carboxylate => L-Proline. L-Proline + NAD+ <=> (S)-1-Pyrroline-5-carboxylate + NADH + H+ (R01248, EC 1.5.1.2). Catalysed by pyrroline-5-carboxylate reductase: proC.
- O-Phospho-L-serine => L-Cysteine. O-Phospho-L-serine + Hydrogen sulfide <=> L-Cysteine + Orthophosphate (R07274, EC 2.5.1.47). Catalysed by cysteine synthase: cysK.
- L-Histidinol => L-Histidine. L-Histidinol + 2 NAD+ + H2O <=> L-Histidine + 2 NADH + 2 H+ (R01158, EC 1.1.1.23). Catalysed by histidinol dehydrogenase: hisD.
- L-Leucine <=> 4-Methyl-2-oxopentanoate. L-Leucine + 2-Oxoglutarate <=> 4-Methyl-2-oxopentanoate + L-Glutamate (R01090, EC 2.6.1.42). Catalysed by branched-chain amino acid aminotransferase: ilvK, ilvE.

[Modules complete in this genome]
- Valine/isoleucine biosynthesis, pyruvate => valine / 2-oxobutanoate => isoleucine (M00019)
- Cysteine biosynthesis, serine => cysteine (M00021)
- Tryptophan biosynthesis, chorismate => tryptophan (M00023)
- Histidine biosynthesis, PRPP => histidine (M00026)
- Cysteine biosynthesis, homocysteine + serine => cysteine (M00338)
- Citrate cycle, first carbon oxidation, oxaloacetate => 2-oxoglutarate (M00010)
- Glycolysis, core module involving three-carbon compounds (M00002)
- PRPP biosynthesis, ribose-5P => PRPP (M00005)
- Pentose phosphate pathway, non-oxidative phase, fructose-6P => ribose-5P (M00007)
- Threonine biosynthesis, aspartate => homoserine => threonine (M00018)
- Isoleucine biosynthesis, threonine => 2-oxobutanoate => isoleucine (M00570)
- Leucine biosynthesis, 2-oxoisovalerate => 2-oxoisocaproate (M00432)
